De Novo Triacylglycerol Biosynthesis TG(a-25:0/15:0/i-17:0) (SMP0107035, PW108076)

Organism: Rattus norvegicus
Category: Metabolic

Description:
A triglyceride (TG, triacylglycerol, TAG, or triacylglyceride) is an ester derived from glycerol and three fatty acids. Triglycerides are the main constituents of body fat in humans and other animals, as well as vegetable fat. They are also present in the blood to enable the bidirectional transference of adipose fat and blood glucose from the liver, and are a major component of human skin oils (Wikipedia). De novo biosynthesis of triglycerides is also known as the phosphatidic acid pathway, and it is mainly associated with the liver and adipose tissue. All membrane-localized enzymes are coloured dark green in the image. First, dihydroxyacetone phosphate (or glycerone phosphate) from glycolysis is used by the cytosolic enzyme glycerol-3-phosphate dehydrogenase [NAD(+)] to synthesize sn-glycerol 3-phosphate. Second, the mitochondrial outer membrane enzyme glycerol-3-phosphate acyltransferase esterifies an acyl-group to the sn-1 position of sn-glycerol 3-phosphate to form 1-acyl-sn-glycerol 3-phosphate (lysophosphatidic acid or LPA). The next three steps are localized to the endoplasmic reticulum membrane. The enzyme 1-acyl-sn-glycerol-3-phosphate acyltransferase converts LPA into phosphatidic acid (1,2-diacyl-sn-glycerol 3-phosphate) by esterifying an acyl-group to the sn-2 position of the glycerol backbone. Next, magnesium-dependent phosphatidate phosphatase catalyzes the conversion of phosphatidic acid into diacylglycerol. Last, the enzyme diacylglycerol O-acyltransferase synthesizes triacylglycerol from diacylglycerol and a fatty acyl-CoA.

Proteins:
Glycerol-3-phosphate dehydrogenase [NAD(+)] (Gpd1l, D3ZAP9); Glycerol-3-phosphate acyltransferase 2, mitochondrial (Gpat2, D3ZI76); 1-acylglycerol-3-phosphate O-acyltransferase 1; Lipin 2; Diacylglycerol O-acyltransferase 1 (Dgat1, Q9ERM3)

Metabolites:
Anteisopentacosanoyl-CoA; Coenzyme A; DG(a-25:0/15:0/0:0); Dihydroxyacetone phosphate; Glycerol 3-phosphate; Hydrogen Ion; Isoheptadecanoyl-CoA; LPA(a-25:0/0:0); NAD; NADH; PA(a-25:0/15:0); Pentadecanoyl-CoA; Phosphate; TG(a-25:0/15:0/i-17:0); Water

Reactions and transport:
1. NADH + Dihydroxyacetone phosphate + Hydrogen Ion => NAD + Glycerol 3-phosphate; enzyme: Glycerol-3-phosphate dehydrogenase [NAD(+)], cytoplasmic (Gpd1l)
2. Anteisopentacosanoyl-CoA + Glycerol 3-phosphate => Coenzyme A + LPA(a-25:0/0:0); enzyme: Glycerol-3-phosphate acyltransferase 2, mitochondrial (Gpat2)
3. Transport: LPA(a-25:0/0:0) [Mitochondrial Outer Membrane] => LPA(a-25:0/0:0) [Endoplasmic Reticulum Membrane]
4. LPA(a-25:0/0:0) + Pentadecanoyl-CoA => Coenzyme A + PA(a-25:0/15:0); enzyme: 1-acylglycerol-3-phosphate O-acyltransferase 1
5. PA(a-25:0/15:0) + Water => DG(a-25:0/15:0/0:0) + Phosphate; enzyme: Lipin 2
6. DG(a-25:0/15:0/0:0) + Isoheptadecanoyl-CoA => Coenzyme A + TG(a-25:0/15:0/i-17:0); enzyme: Diacylglycerol O-acyltransferase (Dgat1)

Linked pathways:
Glycolysis via Dihydroxyacetone phosphate